Benzoate degradation in Capnocytophaga canimorsus
Subsystem of 28188.26 (emmamglass/PATHGENN), a genome-scale metabolic model of Capnocytophaga canimorsus. It holds 4 reactions and 3 genes.
The model file names no subsystems; reactions are grouped by the subsystem or pathway that their identifiers have in BiGG, VMH, KEGG or MetaCyc, so a group may be only a fragment of its pathway.
Gene identifiers with a prefix, such as rer:RER_54220, appear to be sequence matches in KEGG and can belong to other species.

- cis,cis-Muconate + H+ ⇌ (+)-Muconolactone in the cytosol. 2,5-Dihydro-5-oxofuran-2-acetate lyase (decyclizing) (EC 5.5.1.1), encoded by rer:RER_54220.
- 4-Carboxy-4-hydroxy-2-oxoadipate ⇌ 4-Oxalomesaconate + H2O in the cytosol. 2-Hydroxy-4-oxobutane-1,2,4-tricarboxylate 2,3-hydro-lyase (EC 4.2.1.83), encoded by paej:H70737_19345.
- 3-oxoadipate-enol-lactone + H2O ⇌ 3-Oxoadipate + H+ in the cytosol. 4-Carboxymethylbut-3-en-4-olide enol-lactonohydrolase (EC 3.1.1.24), encoded by pyg:AWM70_15485.
- NADPH + O2 + H+ + 4-Hydroxybenzoate → Protocatechuate + H2O + NADP in the cytosol. 4-Hydroxybenzoate,Nadph:Oxygen Oxidoreductase (3-Hydroxylating) (EC 1.14.13.2, 1.14.13.33), no gene assigned.